One subsystem of 1101 (emmaatlls/git_repository_emma), a genome-scale metabolic model of an organism or community that the file does not name: 21 reactions and 34 genes.
The model file names no subsystems; reactions are grouped by the subsystem or pathway that their identifiers have in BiGG, VMH, KEGG or MetaCyc, so a group may be only a fragment of its pathway.

reaction | equation | compartment | EC | gene rule | PMID
Aldehyde dehydrogenase  indole 3 acetaldehyde  NADP | H2O + Indole 3 acetaldehyde + NADP+ => 2 H+ + Indole 3 acetate + NADPH | cytosol | 1.2.1.5 | HAOEBK_04717 or HAOEBK_05259 | -
Amidase | H2O + 2 Phenylacetamide => Ammonium + Phenylacetic acid | cytosol | 3.5.1.11, 3.5.1.4 | HAOEBK_01693 or HAOEBK_06245 | -
Anthranilate phosphoribosyltransferase | Anthranilate + 5-Phospho-alpha-D-ribose 1-diphosphate => Diphosphate + N-(5-Phospho-D-ribosyl)anthranilate | cytosol | 2.4.2.18 | HAOEBK_03920 | -
Phosphoribosylanthranilate isomerase (irreversible) | N-(5-Phospho-D-ribosyl)anthranilate => 1-(2-Carboxyphenylamino)-1-deoxy-D-ribulose 5-phosphate | cytosol | 5.3.1.24 | HAOEBK_05894 or HAOEBK_05895 | -
Indole-3-glycerol-phosphate synthase | 1-(2-Carboxyphenylamino)-1-deoxy-D-ribulose 5-phosphate + H+ => C'-(3-Indolyl)-glycerol 3-phosphate + CO2 + H2O | cytosol | 4.1.1.48 | HAOEBK_03921 | -
Tryptophan synthase (indoleglycerol phosphate) | C'-(3-Indolyl)-glycerol 3-phosphate + L-Serine => Glyceraldehyde 3-phosphate + H2O + L-Tryptophan | cytosol | 4.2.1.20 | HAOEBK_05896 | -
Tryptophan synthase (indoleglycerol phosphate) | C'-(3-Indolyl)-glycerol 3-phosphate => Glyceraldehyde 3-phosphate + Indole | cytosol | 4.1.2.8, 4.2.1.20 | HAOEBK_05896 and HAOEBK_05897 | -
Tryptophan synthase (indole) | Indole + L-Serine => H2O + L-Tryptophan | cytosol | 4.2.1.122, 4.2.1.20 | HAOEBK_05896 or (HAOEBK_05896 and HAOEBK_05897) | -
3-deoxy-D-arabino-heptulosonate 7-phosphate synthetase | D-Erythrose 4-phosphate + H2O + Phosphoenolpyruvate => 2-Dehydro-3-deoxy-D-arabino-heptonate 7-phosphate + Phosphate | cytosol | 2.5.1.54 | HAOEBK_04155 | -
3-dehydroquinate synthase | 2-Dehydro-3-deoxy-D-arabino-heptonate 7-phosphate => 3-Dehydroquinate + Phosphate | cytosol | 4.2.3.4 | HAOEBK_05503 | -
3-dehydroquinate dehydratase, irreversible | 3-Dehydroquinate => 3-Dehydroshikimate + H2O | cytosol | 4.2.1.10 | HAOEBK_03543 or HAOEBK_05413 | -
Shikimate dehydrogenase | 3-Dehydroshikimate + H+ + NADPH <=> NADP+ + Shikimate | cytosol | 1.1.1.25, 1.1.1.282 | HAOEBK_01882 or HAOEBK_05869 | -
Shikimate kinase | ATP + Shikimate => ADP + H+ + Shikimate 5-phosphate | cytosol | 2.7.1.71 | HAOEBK_05502 | -
3-phosphoshikimate 1-carboxyvinyltransferase | Phosphoenolpyruvate + Shikimate 5-phosphate <=> 5-O-(1-Carboxyvinyl)-3-phosphoshikimate + Phosphate | cytosol | 2.5.1.19 | HAOEBK_02492 | -
Chorismate synthase | 5-O-(1-Carboxyvinyl)-3-phosphoshikimate => Chorismate + Phosphate | cytosol | 4.2.3.5 | HAOEBK_02892 | -
Chorismate mutase | Chorismate => Prephenate | cytosol | 5.4.99.5 | HAOEBK_02410 or HAOEBK_02453 or HAOEBK_05717 | -
Prephenate dehydrogenase | NAD+ + Prephenate => 3-(4-Hydroxyphenyl)pyruvate + CO2 + NADH | cytosol | 1.3.1.12 | HAOEBK_02410 or HAOEBK_02492 or HAOEBK_05517 or HAOEBK_05717 | -
Tyrosine transaminase | 2-Oxoglutarate + L-Tyrosine <=> 3-(4-Hydroxyphenyl)pyruvate + L-Glutamate | cytosol | 2.6.1.1, 2.6.1.5, 2.6.1.57, 2.6.1.9 | HAOEBK_01799 or HAOEBK_02171 or HAOEBK_02413 or HAOEBK_02709 or HAOEBK_03052 or HAOEBK_03200 or HAOEBK_03545 or HAOEBK_04265 or HAOEBK_04688 or HAOEBK_05648 or HAOEBK_05920 | -
Tyrosine transaminase  irreversible | 3-(4-Hydroxyphenyl)pyruvate + L-Glutamate => 2-Oxoglutarate + L-Tyrosine | cytosol | 2.6.1.1, 2.6.1.5, 2.6.1.57, 2.6.1.9 | HAOEBK_04688 or HAOEBK_05648 | -
Phenylalanine transaminase | 2-Oxoglutarate + L-Phenylalanine <=> L-Glutamate + Phenylpyruvate | cytosol | 2.6.1.1, 2.6.1.5, 2.6.1.57, 2.6.1.9 | HAOEBK_01799 or HAOEBK_02171 or HAOEBK_02413 or HAOEBK_02709 or HAOEBK_03052 or HAOEBK_03200 or HAOEBK_03545 or HAOEBK_04265 or HAOEBK_04688 or HAOEBK_05648 or HAOEBK_05920 | -
Prephenate dehydratase | H+ + Prephenate => CO2 + H2O + Phenylpyruvate | cytosol | 4.2.1.51, 4.2.1.91 | HAOEBK_02453 or HAOEBK_05717 | -

Genes: HAOEBK_04717, HAOEBK_05259, HAOEBK_01693, HAOEBK_06245, HAOEBK_03920, HAOEBK_02410, HAOEBK_02453, HAOEBK_05717, HAOEBK_02892, HAOEBK_04155, HAOEBK_05503, HAOEBK_03543, HAOEBK_05413, HAOEBK_03921, HAOEBK_01799, HAOEBK_02171, HAOEBK_02413, HAOEBK_02709, HAOEBK_03052, HAOEBK_03200, HAOEBK_03545, HAOEBK_04265, HAOEBK_04688, HAOEBK_05648, HAOEBK_05920, HAOEBK_02492, HAOEBK_05517, HAOEBK_05894, HAOEBK_05895, HAOEBK_01882, HAOEBK_05869, HAOEBK_05502, HAOEBK_05896, HAOEBK_05897

Subsystem: Tyrosine, Tryptophan, and Phenylalanine Metabolism